De Novo Triacylglycerol Biosynthesis TG(18:1(9Z)/18:3(6Z,9Z,12Z)/20:5(5Z,8Z,11Z,14Z,17Z)) (SMP0090451, PW091471)

Organism: Rattus norvegicus
Category: Metabolic

Summary:
A triglyceride (TG, triacylglycerol, TAG, or triacylglyceride) is an ester derived from glycerol and three fatty acids. Triglycerides are the main constituents of body fat in humans and other animals, as well as vegetable fat. They are also present in the blood to enable the bidirectional transference of adipose fat and blood glucose from the liver, and are a major component of human skin oils (Wikipedia). De novo biosynthesis of triglycerides is also known as the phosphatidic acid pathway, and it is mainly associated with the liver and adipose tissue. All membrane-localized enzymes are coloured dark green in the image. First, dihydroxyacetone phosphate (or glycerone phosphate) from glycolysis is used by the cytosolic enzyme glycerol-3-phosphate dehydrogenase [NAD(+)] to synthesize sn-glycerol 3-phosphate. Second, the mitochondrial outer membrane enzyme glycerol-3-phosphate acyltransferase esterifies an acyl-group to the sn-1 position of sn-glycerol 3-phosphate to form 1-acyl-sn-glycerol 3-phosphate (lysophosphatidic acid or LPA). The next three steps are localized to the endoplasmic reticulum membrane. The enzyme 1-acyl-sn-glycerol-3-phosphate acyltransferase converts LPA into phosphatidic acid (1,2-diacyl-sn-glycerol 3-phosphate) by esterifying an acyl-group to the sn-2 position of the glycerol backbone. Next, magnesium-dependent phosphatidate phosphatase catalyzes the conversion of phosphatidic acid into diacylglycerol. Last, the enzyme diacylglycerol O-acyltransferase synthesizes triacylglycerol from diacylglycerol and a fatty acyl-CoA.

Reactions:
1. NADH + Dihydroxyacetone phosphate + Hydrogen Ion => NAD + Glycerol 3-phosphate; catalysed by Glycerol-3-phosphate dehydrogenase [NAD(+)], cytoplasmic (Gpd1l)
2. Oleoyl-CoA + Glycerol 3-phosphate => Coenzyme A + LPA(18:1(9Z)/0:0); catalysed by Glycerol-3-phosphate acyltransferase 2, mitochondrial (Gpat2)
3. Transport: LPA(18:1(9Z)/0:0) [Mitochondrial Outer Membrane] => LPA(18:1(9Z)/0:0) [Endoplasmic Reticulum Membrane]
4. LPA(18:1(9Z)/0:0) + gamma-Linolenoyl-CoA => Coenzyme A + PA(18:1(9Z)/18:3(6Z,9Z,12Z)); catalysed by 1-acylglycerol-3-phosphate O-acyltransferase 1
5. Water + PA(18:1(9Z)/18:3(6Z,9Z,12Z)) => DG(18:1(9Z)/18:3(6Z,9Z,12Z)/0:0) + Phosphate; catalysed by Lipin 2
6. Eicosapentaenoyl-CoA + DG(18:1(9Z)/18:3(6Z,9Z,12Z)/0:0) => Coenzyme A + TG(18:1(9Z)/18:3(6Z,9Z,12Z)/20:5(5Z,8Z,11Z,14Z,17Z)); catalysed by Diacylglycerol O-acyltransferase (Dgat1)

Linked pathways:
Glycolysis via Dihydroxyacetone phosphate

Proteins:
Glycerol-3-phosphate dehydrogenase [NAD(+)] (Gpd1l, D3ZAP9); Glycerol-3-phosphate acyltransferase 2, mitochondrial (Gpat2, D3ZI76); 1-acylglycerol-3-phosphate O-acyltransferase 1; Lipin 2; Diacylglycerol O-acyltransferase 1 (Dgat1, Q9ERM3)

Metabolites:
Coenzyme A; DG(18:1(9Z)/18:3(6Z,9Z,12Z)/0:0); Dihydroxyacetone phosphate; Eicosapentaenoyl-CoA; Glycerol 3-phosphate; Hydrogen Ion; LPA(18:1(9Z)/0:0); NAD; NADH; Oleoyl-CoA; PA(18:1(9Z)/18:3(6Z,9Z,12Z)); Phosphate; TG(18:1(9Z)/18:3(6Z,9Z,12Z)/20:5(5Z,8Z,11Z,14Z,17Z)); Water; gamma-Linolenoyl-CoA